One subsystem of AAA027M14 (joshamilton/Hamilton_acI_2017), a genome-scale metabolic model of an organism or community that the file does not name: 3 reactions and 3 genes.
The model file names no subsystems; reactions are grouped by the subsystem or pathway that their identifiers have in BiGG, VMH, KEGG or MetaCyc, so a group may be only a fragment of its pathway.

1. UDP-N-acetylmuramoyl-L-alanyl-D-glutamate:meso-2,6-, EC 6.3.2.13
   meso-2,6-Diaminopimelate + UDP-N-acetylmuramoyl-L-alanyl-D-glutamate => UDP-N-acetylmuramoyl-L-alanyl-D-gamma-glutamyl-meso-2-6-diaminopimelate  (cytosol)
   Genes: AAA027M14_CDS_1308

2. meso-2,6-Diaminoheptanedioate carboxy-lyase, EC 4.1.1.20
   meso-2,6-Diaminopimelate => L-Lysine  (cytosol)
   Genes: AAA027M14_CDS_1155

3. Succinyl-CoA:2,3,4,5-tetrahydropyridine-2,6-dicarboxylate, EC 2.3.1.117
   N-Succinyl-L-2-amino-6-oxopimelate => Succinyl-CoA + tetrahydrodipicolinate  (cytosol)
   Genes: AAA027M14_CDS_1026

Subsystem: Lysine biosynthesis